Lactobacillus rhamnosus L35 (Tjmoutinho/Lactobacillus): D-Glutamine and D-glutamate metabolism
Organism: Lacticaseibacillus rhamnosus
3 reactions and 3 genes.
The model file names no subsystems; reactions are grouped by the subsystem or pathway that their identifiers have in BiGG, VMH, KEGG or MetaCyc, so a group may be only a fragment of its pathway.

1. glutamate racemase, EC 5.1.1.3
   L-Glutamate ⇌ D-Glutamate  (cytosol)
   Genes: 1390383_._3_._peg_._1715 or 1390383_._3_._peg_._2310

2. UDP-N-acetylmuramoyl-L-alanine:D-glutamate ligase(ADP-forming), EC 6.3.2.9
   ATP + D-Glutamate + UDP-N-acetylmuramoyl-L-alanine → ADP + Phosphate + H+ + UDP-N-acetylmuramoyl-L-alanyl-D-glutamate  (cytosol)
   Genes: 1390383_._3_._peg_._1186

3. UDP-N-acetylmuramate:L-alanine ligase (ADP-forming), EC 6.3.2.8
   ATP + L-Alanine + UDP-MurNAc → ADP + Phosphate + H+ + UDP-N-acetylmuramoyl-L-alanine  (cytosol)

Genes: 1390383_._3_._peg_._1186, 1390383_._3_._peg_._1715, 1390383_._3_._peg_._2310